One subsystem of Lactobacillus acetotolerans strain UBA5490 (Tjmoutinho/Lactobacillus), a genome-scale metabolic model of Lactobacillus acetotolerans: 92 reactions and 47 genes.
The model file names no subsystems; reactions are grouped by the subsystem or pathway that their identifiers have in BiGG, VMH, KEGG or MetaCyc, so a group may be only a fragment of its pathway.

1. L-methionine R-oxide transport via ABC system
   H2O [cytosol] + ATP [cytosol] + L-methionine R-oxide [extracellular] => ADP [cytosol] + Phosphate [cytosol] + H+ [cytosol] + L-methionine R-oxide [cytosol]
   Genes: 1600_._24_._peg_._200 and 1600_._24_._peg_._202

2. Lead (Pb+2) ABC transporter
   H2O [cytosol] + ATP [cytosol] + Pb [cytosol] => ADP [cytosol] + Phosphate [cytosol] + H+ [cytosol] + Pb [extracellular]
   Genes: 1600_._24_._peg_._1083 or 1600_._24_._peg_._262 or 1600_._24_._peg_._299 or 1600_._24_._peg_._507

3. oligopeptide-transporting ATPase, EC 3.6.3.23, 3.A.1.5.-
   H2O [cytosol] + ATP [cytosol] + L-alanylglycine [extracellular] => ADP [cytosol] + Phosphate [cytosol] + H+ [cytosol] + L-alanylglycine [cytosol]
   Genes: 1600_._24_._peg_._638 or 1600_._24_._peg_._640 or 1600_._24_._peg_._637 or (1600_._24_._peg_._641 or 1600_._24_._peg_._642)

4. Dipeptide transport via ABC system (ala-thr), EC 3.A.1.5.-
   H2O [cytosol] + ATP [cytosol] + ala-L-Thr-L [extracellular] => ADP [cytosol] + Phosphate [cytosol] + H+ [cytosol] + ala-L-Thr-L [cytosol]
   Genes: 1600_._24_._peg_._638 or 1600_._24_._peg_._640 or 1600_._24_._peg_._637 or (1600_._24_._peg_._641 or 1600_._24_._peg_._642)

5. Dipeptide transport via ABC system (ala-glu), EC 3.A.1.5.-
   H2O [cytosol] + ATP [cytosol] + ala-L-glu-L [extracellular] => ADP [cytosol] + Phosphate [cytosol] + H+ [cytosol] + ala-L-glu-L [cytosol]
   Genes: 1600_._24_._peg_._638 or 1600_._24_._peg_._640 or 1600_._24_._peg_._637 or (1600_._24_._peg_._641 or 1600_._24_._peg_._642)

6. salicin transport via PEP:Pyr PTS
   Phosphoenolpyruvate [cytosol] + Salicin [extracellular] <=> Pyruvate [cytosol] + Salicin-6P [cytosol]
   Genes: 1600_._24_._peg_._90

7. D-glucosamine transport via PEP:Pyr PTS
   Phosphoenolpyruvate [cytosol] + GLUM [extracellular] <=> Pyruvate [cytosol] + D-Glucosamine phosphate [cytosol]
   Genes: 1600_._24_._peg_._90

8. D-fructose transport via PEP:Pyr PTS
   Phosphoenolpyruvate [cytosol] + D-Fructose [extracellular] <=> Pyruvate [cytosol] + D-fructose-1-phosphate [cytosol]
   Genes: (1600_._24_._peg_._894 or 1600_._24_._peg_._895) and (1600_._24_._peg_._894 or 1600_._24_._peg_._895) and (1600_._24_._peg_._894 or 1600_._24_._peg_._895) and 1600_._24_._peg_._90

9. mannitol transport via PEP:Pyr PTS
   Phosphoenolpyruvate [cytosol] + D-Mannitol [extracellular] <=> Pyruvate [cytosol] + D-mannitol-1-phosphate [cytosol]
   Genes: 1600_._24_._peg_._1329 and 1600_._24_._peg_._1330 and 1600_._24_._peg_._1330 and 1600_._24_._peg_._90

10. maltose transport via PEP:Pyr PTS
   Phosphoenolpyruvate [cytosol] + Maltose [extracellular] <=> Pyruvate [cytosol] + maltose-6-phosphate [cytosol]
   Genes: 1600_._24_._peg_._90

11. sucrose transport via PEP:Pyr PTS
   Phosphoenolpyruvate [cytosol] + Sucrose [extracellular] <=> Pyruvate [cytosol] + 6-Phosphosucrose [cytosol]
   Genes: 1600_._24_._peg_._90

12. Galactitol transport via PEP:Pyr PTS
   Phosphoenolpyruvate [cytosol] + Dulcose [extracellular] <=> Pyruvate [cytosol] + Galactitol 1-phosphate [cytosol]
   Genes: 1600_._24_._peg_._574 and 1600_._24_._peg_._90

13. N-Acetyl-D-glucosamine transport via PEP:Pyr PTS
   Phosphoenolpyruvate [cytosol] + N-Acetyl-D-glucosamine [extracellular] <=> Pyruvate [cytosol] + N-Acetyl-D-glucosamine 6-phosphate [cytosol]
   Genes: 1600_._24_._peg_._90

14. arbutin transport via PEP:Pyr PTS
   Phosphoenolpyruvate [cytosol] + Ursin [extracellular] <=> Pyruvate [cytosol] + Arbutin-6P [cytosol]
   Genes: 1600_._24_._peg_._90

15. D-sorbitol transport via PEP:Pyr PTS
   Phosphoenolpyruvate [cytosol] + Sorbitol [extracellular] <=> Pyruvate [cytosol] + Sorbitol 6-phosphate [cytosol]
   Genes: 1600_._24_._peg_._90

16. D-mannose transport via PEP:Pyr PTS
   Phosphoenolpyruvate [cytosol] + D-Mannose [extracellular] <=> Pyruvate [cytosol] + D-mannose-6-phosphate [cytosol]
   Genes: 1600_._24_._peg_._90

17. D-glucose transport via PEP:Pyr PTS
   D-Glucose [extracellular] + Phosphoenolpyruvate [cytosol] <=> Pyruvate [cytosol] + D-glucose-6-phosphate [cytosol]
   Genes: 1600_._24_._peg_._90

18. trehalose transport via PEP:Pyr PTS
   Phosphoenolpyruvate [cytosol] + TRHL [extracellular] <=> Pyruvate [cytosol] + Trehalose 6-phosphate [cytosol]
   Genes: 1600_._24_._peg_._90

19. cellobiose transport via PEP:Pyr PTS
   Phosphoenolpyruvate [cytosol] + CELB [extracellular] <=> Pyruvate [cytosol] + cellobiose 6-phoshate [cytosol]
   Genes: (1600_._24_._peg_._113 or 1600_._24_._peg_._413 or 1600_._24_._peg_._670 or 1600_._24_._peg_._892) or 1600_._24_._peg_._667

20. Cadmium-translocating P-type ATPase, EC 3.6.3.3, 3.6.3.46, 3.A.3.-.-
   H2O [cytosol] + ATP [cytosol] + Cd2+ [cytosol] => ADP [cytosol] + Phosphate [cytosol] + H+ [cytosol] + Cd2+ [extracellular]
   Genes: 1600_._24_._peg_._1083 or 1600_._24_._peg_._262 or 1600_._24_._peg_._299 or 1600_._24_._peg_._507

21. ATP phosphohydrolase (glycerol-3-phosphate-importing), EC 3.6.3.20, 7.6.2.j
   H2O [cytosol] + ATP [cytosol] + Glycerol-3-phosphate [extracellular] => ADP [cytosol] + Phosphate [cytosol] + H+ [cytosol] + Glycerol-3-phosphate [cytosol]
   Genes: 1600_._24_._peg_._966 or 1600_._24_._peg_._968

22. glycerol-3-phosphate transport in via proton symport
   H+ [extracellular] + Glycerol-3-phosphate [extracellular] <=> H+ [cytosol] + Glycerol-3-phosphate [cytosol]
   Genes: 1600_._24_._peg_._1354

23. H2Ot5
   H2O [cytosol] => H2O [extracellular]

24. oligopeptide-transporting ATPase, EC 3.6.3.23, 3.A.1.5.-
   H2O [cytosol] + ATP [cytosol] + Cys-Gly [extracellular] => ADP [cytosol] + Phosphate [cytosol] + H+ [cytosol] + Cys-Gly [cytosol]
   Genes: 1600_._24_._peg_._638 or 1600_._24_._peg_._640 or 1600_._24_._peg_._637 or (1600_._24_._peg_._641 or 1600_._24_._peg_._642)

25. oligopeptide-transporting ATPase, EC 3.6.3.23, 3.A.1.5.-
   H2O [cytosol] + ATP [cytosol] + Gly-Met [extracellular] => ADP [cytosol] + Phosphate [cytosol] + H+ [cytosol] + Gly-Met [cytosol]
   Genes: 1600_._24_._peg_._638 or 1600_._24_._peg_._640 or 1600_._24_._peg_._637 or (1600_._24_._peg_._641 or 1600_._24_._peg_._642)

26. phosphate-transporting ATPase, EC 3.6.3.27, 3.A.1.7.-, 7.3.2.1
   H2O [cytosol] + ATP [cytosol] + Phosphate [extracellular] <=> ADP [cytosol] + 2 Phosphate [cytosol] + H+ [cytosol]
   Genes: (1600_._24_._peg_._1044 or 1600_._24_._peg_._1045) and 1600_._24_._peg_._1046 and 1600_._24_._peg_._1047 and 1600_._24_._peg_._1048

27. nonpolar-amino-acid-transporting ATPase, EC 3.6.3.22
   H2O [cytosol] + ATP [cytosol] + L-Methionine [extracellular] => ADP [cytosol] + Phosphate [cytosol] + L-Methionine [cytosol] + H+ [cytosol]
   Genes: 1600_._24_._peg_._200 and 1600_._24_._peg_._202

28. Choline ABC transport
   H2O [cytosol] + ATP [cytosol] + Choline sulfate [extracellular] => ADP [cytosol] + Phosphate [cytosol] + H+ [cytosol] + Choline sulfate [cytosol]
   Genes: 1600_._24_._peg_._517

29. zinc transport via ABC system, EC 3.A.1.15.-, 7.2.2.s
   H2O [cytosol] + ATP [cytosol] + Zn2+ [extracellular] => ADP [cytosol] + Phosphate [cytosol] + Zn2+ [cytosol] + H+ [cytosol]
   Genes: 1600_._24_._peg_._983

30. choline transport via ABC system
   H2O [cytosol] + ATP [cytosol] + Choline [extracellular] => ADP [cytosol] + Phosphate [cytosol] + H+ [cytosol] + Choline [cytosol]
   Genes: 1600_._24_._peg_._517

31. oligopeptide-transporting ATPase, EC 3.6.3.23, 3.A.1.5.-
   H2O [cytosol] + ATP [cytosol] + ala-L-asp-L [extracellular] => ADP [cytosol] + Phosphate [cytosol] + H+ [cytosol] + ala-L-asp-L [cytosol]
   Genes: 1600_._24_._peg_._638 or 1600_._24_._peg_._640 or 1600_._24_._peg_._637 or (1600_._24_._peg_._641 or 1600_._24_._peg_._642)

32. Gly-Phe ABC transporters, EC 3.A.1.5.-
   H2O [cytosol] + ATP [cytosol] + Gly-Phe [extracellular] => ADP [cytosol] + Phosphate [cytosol] + H+ [cytosol] + Gly-Phe [cytosol]
   Genes: 1600_._24_._peg_._638 or 1600_._24_._peg_._640 or 1600_._24_._peg_._637 or (1600_._24_._peg_._641 or 1600_._24_._peg_._642)

33. 4-aminobutyrate/glutamate antiport
   L-Glutamate [extracellular] + GABA [cytosol] <=> L-Glutamate [cytosol] + GABA [extracellular]
   Genes: 1600_._24_._peg_._440

34. D-methionine transport via ABC system, EC 7.4.2.j
   H2O [cytosol] + ATP [cytosol] + D-Methionine [extracellular] => ADP [cytosol] + Phosphate [cytosol] + H+ [cytosol] + D-Methionine [cytosol]
   Genes: 1600_._24_._peg_._200 and 1600_._24_._peg_._202

35. Gly-Cys ABC transporters, EC 3.A.1.5.-
   H2O [cytosol] + ATP [cytosol] + Gly-Cys [extracellular] => ADP [cytosol] + Phosphate [cytosol] + H+ [cytosol] + Gly-Cys [cytosol]
   Genes: 1600_._24_._peg_._638 or 1600_._24_._peg_._640 or 1600_._24_._peg_._637 or (1600_._24_._peg_._641 or 1600_._24_._peg_._642)

36. Xanthine ion-coupled transport, EC 2.A.40.-.-
   H+ [extracellular] + XAN [extracellular] <=> H+ [cytosol] + XAN [cytosol]
   Genes: 1600_._24_._peg_._65

37. oligopeptide-transporting ATPase, EC 3.6.3.23, 3.A.1.5.-
   H2O [cytosol] + ATP [cytosol] + Gly-Gln [extracellular] => ADP [cytosol] + Phosphate [cytosol] + H+ [cytosol] + Gly-Gln [cytosol]
   Genes: 1600_._24_._peg_._638 or 1600_._24_._peg_._640 or 1600_._24_._peg_._637 or (1600_._24_._peg_._641 or 1600_._24_._peg_._642)

38. riboflavin transport in via proton symport
   H+ [extracellular] + Riboflavin [extracellular] <=> H+ [cytosol] + Riboflavin [cytosol]
   Genes: 1600_._24_._peg_._699

39. Na+/malate symporter
   L-Malate [extracellular] + Na+ [extracellular] <=> L-Malate [cytosol] + Na+ [cytosol]
   Genes: 1600_._24_._peg_._1081

40. Maltose permease MAL31, EC 2.A.56.-.-
   H+ [extracellular] + L-Malate [extracellular] <=> H+ [cytosol] + L-Malate [cytosol]
   Genes: 1600_._24_._peg_._1081

41. Gly-Try ABC transporters, EC 3.A.1.5.-
   H2O [cytosol] + ATP [cytosol] + Gly-Tyr [extracellular] => ADP [cytosol] + Phosphate [cytosol] + H+ [cytosol] + Gly-Tyr [cytosol]
   Genes: 1600_._24_._peg_._638 or 1600_._24_._peg_._640 or 1600_._24_._peg_._637 or (1600_._24_._peg_._641 or 1600_._24_._peg_._642)

42. ATP phosphohydrolase (ferric-ion-transporting), EC 3.6.3.30, 7.2.2.e
   H2O [cytosol] + ATP [cytosol] + fe3 [extracellular] => ADP [cytosol] + Phosphate [cytosol] + H+ [cytosol] + fe3 [cytosol]

43. Proton sodium antiport
   H+ [cytosol] + Na+ [extracellular] <=> H+ [extracellular] + Na+ [cytosol]
   Genes: 1600_._24_._peg_._726 or 1600_._24_._peg_._726

44. manganese transport in via proton symport, EC 2.A.55.-.-
   Mn2+ [extracellular] + H+ [extracellular] => Mn2+ [cytosol] + H+ [cytosol]
   Genes: 1600_._24_._peg_._518

45. cobalt transport in/out via permease (no H+)
   Co2+ [cytosol] <=> Co2+ [extracellular]
   Genes: 1600_._24_._peg_._971 or 1600_._24_._peg_._972

46. L-methionine S-oxide transport via ABC system
   H2O [cytosol] + ATP [cytosol] + L-Methionine S-oxide [extracellular] => ADP [cytosol] + Phosphate [cytosol] + H+ [cytosol] + L-Methionine S-oxide [cytosol]
   Genes: 1600_._24_._peg_._200 and 1600_._24_._peg_._202

47. Transport of a-ketoglutarate, extracellular, EC 2.A.1.6.-
   2-Oxoglutarate [extracellular] + H+ [extracellular] <=> 2-Oxoglutarate [cytosol] + H+ [cytosol]
   Genes: 1600_._24_._peg_._1081

48. Mercury (Hg+2) ABC transporter
   H2O [cytosol] + ATP [cytosol] + Hg2+ [cytosol] => ADP [cytosol] + Phosphate [cytosol] + H+ [cytosol] + Hg2+ [extracellular]
   Genes: 1600_._24_._peg_._1083 or 1600_._24_._peg_._262 or 1600_._24_._peg_._299 or 1600_._24_._peg_._507

49. oligopeptide-transporting ATPase, EC 3.6.3.23, 3.A.1.5.-
   H2O [cytosol] + ATP [cytosol] + Ala-Leu [extracellular] => ADP [cytosol] + Phosphate [cytosol] + H+ [cytosol] + Ala-Leu [cytosol]
   Genes: 1600_._24_._peg_._638 or 1600_._24_._peg_._640 or 1600_._24_._peg_._637 or (1600_._24_._peg_._641 or 1600_._24_._peg_._642)

50. oligopeptide-transporting ATPase, EC 3.6.3.23
   H2O [cytosol] + ATP [cytosol] + gly-asp-L [extracellular] => ADP [cytosol] + Phosphate [cytosol] + H+ [cytosol] + gly-asp-L [cytosol]
   Genes: 1600_._24_._peg_._638 or 1600_._24_._peg_._640 or 1600_._24_._peg_._637 or (1600_._24_._peg_._641 or 1600_._24_._peg_._642)

51. Hypoxanthine ion-coupled transport
   H+ [extracellular] + HYXN [extracellular] <=> H+ [cytosol] + HYXN [cytosol]
   Genes: 1600_._24_._peg_._504 or 1600_._24_._peg_._505

52. Dipeptide transport via ABC system (gly-pro-L), EC 3.A.1.5.-
   H2O [cytosol] + ATP [cytosol] + gly-pro-L [extracellular] => ADP [cytosol] + Phosphate [cytosol] + H+ [cytosol] + gly-pro-L [cytosol]
   Genes: 1600_._24_._peg_._638 or 1600_._24_._peg_._640 or 1600_._24_._peg_._637 or (1600_._24_._peg_._641 or 1600_._24_._peg_._642)

53. Gly-Leu ABC transporters, EC 3.A.1.5.-
   H2O [cytosol] + ATP [cytosol] + Gly-Leu [extracellular] => ADP [cytosol] + Phosphate [cytosol] + H+ [cytosol] + Gly-Leu [cytosol]
   Genes: 1600_._24_._peg_._638 or 1600_._24_._peg_._640 or 1600_._24_._peg_._637 or (1600_._24_._peg_._641 or 1600_._24_._peg_._642)

54. O2 transport via diffusion
   O2 [extracellular] <=> O2 [cytosol]

55. Dipeptide transport via ABC system (gly-glu)
   H2O [cytosol] + ATP [cytosol] + gly-glu-L [extracellular] => ADP [cytosol] + Phosphate [cytosol] + H+ [cytosol] + gly-glu-L [cytosol]
   Genes: 1600_._24_._peg_._638 or 1600_._24_._peg_._640 or 1600_._24_._peg_._637 or (1600_._24_._peg_._641 or 1600_._24_._peg_._642)

56. oligopeptide-transporting ATPase, EC 3.6.3.23, 3.A.1.5.-
   H2O [cytosol] + ATP [cytosol] + Ala-Gln [extracellular] => ADP [cytosol] + Phosphate [cytosol] + H+ [cytosol] + Ala-Gln [cytosol]
   Genes: 1600_._24_._peg_._638 or 1600_._24_._peg_._640 or 1600_._24_._peg_._637 or (1600_._24_._peg_._641 or 1600_._24_._peg_._642)

57. Uracil permease, EC 2.A.40.-.-
   H+ [extracellular] + Uracil [extracellular] <=> H+ [cytosol] + Uracil [cytosol]
   Genes: 1600_._24_._peg_._589

58. ATP phosphohydrolase (polar-amino-acid-importing), EC 3.6.3.21, 7.4.2.1
   H2O [cytosol] + ATP [cytosol] + L-Glutamine [extracellular] => ADP [cytosol] + Phosphate [cytosol] + L-Glutamine [cytosol] + H+ [cytosol]
   Genes: 1600_._24_._peg_._122

59. Dipeptide transport via ABC system (met-ala), EC 3.A.1.5.-
   H2O [cytosol] + ATP [cytosol] + met-L-ala-L [extracellular] => ADP [cytosol] + Phosphate [cytosol] + H+ [cytosol] + met-L-ala-L [cytosol]
   Genes: 1600_._24_._peg_._638 or 1600_._24_._peg_._640 or 1600_._24_._peg_._637 or (1600_._24_._peg_._641 or 1600_._24_._peg_._642)

60. Dipeptide transport via ABC system (gly-asn), EC 3.A.1.5.-
   H2O [cytosol] + ATP [cytosol] + gly-asn-L [extracellular] => ADP [cytosol] + Phosphate [cytosol] + H+ [cytosol] + gly-asn-L [cytosol]
   Genes: 1600_._24_._peg_._638 or 1600_._24_._peg_._640 or 1600_._24_._peg_._637 or (1600_._24_._peg_._641 or 1600_._24_._peg_._642)

61. Potassium uptake, EC 1.A.1.-.-
   K+ [extracellular] <=> K+ [cytosol]
   Genes: 1600_._24_._peg_._616

62. oligopeptide-transporting ATPase, EC 3.6.3.23, 3.A.1.5.-
   H2O [cytosol] + ATP [cytosol] + Ala-His [extracellular] => ADP [cytosol] + Phosphate [cytosol] + H+ [cytosol] + Ala-His [cytosol]
   Genes: 1600_._24_._peg_._638 or 1600_._24_._peg_._640 or 1600_._24_._peg_._637 or (1600_._24_._peg_._641 or 1600_._24_._peg_._642)

63. thiamine transport via ABC system, EC 7.6.2.p
   H2O [cytosol] + ATP [cytosol] + Thiamin [extracellular] => ADP [cytosol] + Phosphate [cytosol] + H+ [cytosol] + Thiamin [cytosol]
   Genes: 1600_._24_._peg_._1247 and 1600_._24_._peg_._1248

64. CO2 transporter via diffusion
   CO2 [extracellular] <=> CO2 [cytosol]

65. Formate Dehydrogenase (menaquinone-8: 2 protons), EC 1.2.2.1
   CO2 [cytosol] + 2 H+ [extracellular] + Menaquinol 8 [cytosol] => Formate [cytosol] + 3 H+ [cytosol] + Menaquinone 8 [cytosol]

66. NADH dehydrogenase (demethylmenaquinone-8 & 2.8 protons), EC 1.6.5.3
   NAD [cytosol] + 2.8 H+ [extracellular] + 2-Demethylmenaquinol 8 [cytosol] => NADH [cytosol] + 3.8 H+ [cytosol] + 2-Demethylmenaquinone 8 [cytosol]

67. M-diaminopimelic acid ABC transport, EC 7.4.2.-
   H2O [cytosol] + ATP [cytosol] + meso-2,6-Diaminopimelate [extracellular] => ADP [cytosol] + Phosphate [cytosol] + H+ [cytosol] + meso-2,6-Diaminopimelate [cytosol]

68. folate transport via proton simport
   H+ [extracellular] + Folate [extracellular] => H+ [cytosol] + Folate [cytosol]

69. Dinucleoside transport (dGTP)
   dGTP [extracellular] => dGTP [cytosol]

70. ARGt2
   L-Arginine [extracellular] + H+ [extracellular] => L-Arginine [cytosol] + H+ [cytosol]

71. Branched chain amino acid:H+ symporter (Isoleucine)
   H+ [extracellular] + L-Isoleucine [extracellular] => H+ [cytosol] + L-Isoleucine [cytosol]

72. ADNt2r
   H+ [extracellular] + Adenosine [extracellular] => H+ [cytosol] + Adenosine [cytosol]

73. L-lysine reversible transport via proton symport
   L-Lysine [extracellular] + H+ [extracellular] => L-Lysine [cytosol] + H+ [cytosol]

74. Menaquinone transport
   Menaquinone 7 [extracellular] => Menaquinone 7 [cytosol]

75. L-valine transport in via proton symport
   H+ [extracellular] + L-Valine [extracellular] => H+ [cytosol] + L-Valine [cytosol]

76. Nucleoside transport (GTP)
   GTP [extracellular] => GTP [cytosol]

77. NADP transporter
   NADP [extracellular] => NADP [cytosol]

78. Cobinamide transport via ABC system, EC 7.6.2.g
   H2O [cytosol] + ATP [cytosol] + Cobinamide [extracellular] => ADP [cytosol] + Phosphate [cytosol] + H+ [cytosol] + Cobinamide [cytosol]

79. CoA transporter
   CoA [extracellular] => CoA [cytosol]

80. thymidine transport in via sodium symport
   Thymidine [extracellular] + Na+ [extracellular] => Thymidine [cytosol] + Na+ [cytosol]

81. Transport of putrescine, extracellular
   H+ [extracellular] + Putrescine [extracellular] => H+ [cytosol] + Putrescine [cytosol]

82. calcium transport in/out via proton antiporter, EC 2.A.19.-.-
   Ca2+ [extracellular] + H+ [cytosol] => Ca2+ [cytosol] + H+ [extracellular]

83. Transport of deoxyadenosine, extracellular
   H+ [extracellular] + Deoxyadenosine [extracellular] => H+ [cytosol] + Deoxyadenosine [cytosol]

84. spermidine transport via ABC system, EC 3.6.3.31
   H2O [cytosol] + ATP [cytosol] + Spermidine [extracellular] => ADP [cytosol] + Phosphate [cytosol] + H+ [cytosol] + Spermidine [cytosol]

85. Octadecanoate transport via proton symport
   H+ [extracellular] + ocdca [extracellular] => H+ [cytosol] + ocdca [cytosol]

86. Heme transport via ABC system
   H2O [cytosol] + ATP [cytosol] + Heme [extracellular] => ADP [cytosol] + Phosphate [cytosol] + Heme [cytosol] + H+ [cytosol]

87. L-tryptophan transport in via proton symport, EC 2.A.3.1.-
   L-Tryptophan [extracellular] + H+ [extracellular] => L-Tryptophan [cytosol] + H+ [cytosol]

88. chlorideion transport out via diffusion
   Cl- [extracellular] => Cl- [cytosol]

89. Copper transport via ABC system
   H2O [cytosol] + ATP [cytosol] + Cu2+ [extracellular] => ADP [cytosol] + Phosphate [cytosol] + Cu2+ [cytosol] + H+ [cytosol]
   Genes: 1600_._24_._peg_._1083 or 1600_._24_._peg_._262 or 1600_._24_._peg_._299 or 1600_._24_._peg_._507

90. Copper-transporting ATPase, EC 3.6.3.-, 3.6.3.4, 3.A.3.-.-
   H2O [cytosol] + ATP [cytosol] + Cu2+ [cytosol] => ADP [cytosol] + Phosphate [cytosol] + Cu2+ [extracellular] + H+ [cytosol]
   Genes: 1600_._24_._peg_._1083 or 1600_._24_._peg_._262 or 1600_._24_._peg_._299 or 1600_._24_._peg_._507

91. Mg2+-importing ATPase, EC 3.6.3.2, 7.2.2.m
   H2O [cytosol] + ATP [cytosol] + Mg [extracellular] => ADP [cytosol] + Phosphate [cytosol] + H+ [cytosol] + Mg [cytosol]

92. magnesium transport in/out via permease (no H+), EC 1.A.35.-.-
   Mg [cytosol] <=> Mg [extracellular]
   Genes: 1600_._24_._peg_._971 or 1600_._24_._peg_._972

Subsystem: Transport